One subsystem of BA (cumbof/muODE), a genome-scale metabolic model of an organism or community that the file does not name: 33 reactions and 4 genes.

- ATP + CoA + Butyrate => PPi + H+ + AMP + Butyryl-CoA in the cytosol. Butanoate:CoA ligase (AMP-forming) (EC 6.2.1.2, 6.2.1.3), encoded by AP009256_1_1464 or AP009256_1_747 or AP009256_1_801 or AP009256_1_806. KEGG R01176; MetaNetX MNXR106852.
- ATP + CoA + Palmitate => PPi + H+ + AMP + Palmitoyl-CoA in the cytosol. Palmitate:CoA ligase (AMP-forming) (EC 6.2.1.2, 6.2.1.3), encoded by AP009256_1_1464 or AP009256_1_747 or AP009256_1_801 or AP009256_1_806. KEGG R01280; MetaNetX MNXR99153.
- ATP + CoA + fa1 => PPi + AMP + fa1coa in the cytosol. FACOAL140(ISO) (EC 6.2.1.2, 6.2.1.3), encoded by AP009256_1_1464 or AP009256_1_747 or AP009256_1_801 or AP009256_1_806.
- ATP + CoA + fa4 => PPi + AMP + fa4coa in the cytosol. FACOAL150(anteiso) (EC 6.2.1.2, 6.2.1.3), encoded by AP009256_1_1464 or AP009256_1_747 or AP009256_1_801 or AP009256_1_806.
- ATP + CoA + fa3 => PPi + AMP + fa3coa in the cytosol. FACOAL150(ISO) (EC 6.2.1.2, 6.2.1.3), encoded by AP009256_1_1464 or AP009256_1_747 or AP009256_1_801 or AP009256_1_806.
- ATP + CoA + fa6 => PPi + AMP + fa6coa in the cytosol. FACOAL160(ISO) (EC 6.2.1.2, 6.2.1.3), encoded by AP009256_1_1464 or AP009256_1_747 or AP009256_1_801 or AP009256_1_806.
- ATP + CoA + fa12 => PPi + AMP + fa12coa in the cytosol. FACOAL170(anteiso) (EC 6.2.1.2, 6.2.1.3), encoded by AP009256_1_1464 or AP009256_1_747 or AP009256_1_801 or AP009256_1_806.
- ATP + CoA + fa11 => PPi + AMP + fa11coa in the cytosol. FACOAL170(ISO) (EC 6.2.1.2, 6.2.1.3), encoded by AP009256_1_1464 or AP009256_1_747 or AP009256_1_801 or AP009256_1_806.
- ATP + CoA + Myristic acid => PPi + H+ + AMP + Myristoyl-CoA in the cytosol. acyl-coenzyme A ligase (EC 6.2.1.2, 6.2.1.3), encoded by AP009256_1_1464 or AP009256_1_747 or AP009256_1_801 or AP009256_1_806.
- ATP [cytosol] + CoA [cytosol] + H+ [extracellular space] + Decanoate [extracellular space] => PPi [cytosol] + 2 H+ [cytosol] + AMP [cytosol] + Decanoyl-CoA [cytosol]. fatty-acid-CoA ligase (decanoate transport via vectoral Co-A coupling) (EC 6.2.1.2, 6.2.1.3), encoded by AP009256_1_1464 or AP009256_1_747 or AP009256_1_801 or AP009256_1_806.
- ATP [cytosol] + CoA [cytosol] + H+ [extracellular space] + ddca [extracellular space] => PPi [cytosol] + 2 H+ [cytosol] + AMP [cytosol] + Lauroyl-CoA [cytosol]. fatty-acid-CoA ligase (dodecanoate transport via vectoral Co-A coupling) (EC 6.2.1.2, 6.2.1.3), encoded by AP009256_1_1464 or AP009256_1_747 or AP009256_1_801 or AP009256_1_806.
- ATP [cytosol] + CoA [cytosol] + H+ [extracellular space] + Myristic acid [extracellular space] => PPi [cytosol] + 2 H+ [cytosol] + AMP [cytosol] + Myristoyl-CoA [cytosol]. fatty-acid-CoA ligase (tetradecanoate transport via vectoral Co-A coupling) (EC 6.2.1.2, 6.2.1.3), encoded by AP009256_1_1464 or AP009256_1_747 or AP009256_1_801 or AP009256_1_806.
- ATP [cytosol] + CoA [cytosol] + H+ [extracellular space] + tetradecenoate [extracellular space] => PPi [cytosol] + H+ [cytosol] + AMP [cytosol] + Tetradecenoyl-CoA [cytosol]. fatty-acid-CoA ligase (tetradecenoate transport via vectoral Co-A coupling) (EC 6.2.1.2, 6.2.1.3), encoded by AP009256_1_1464 or AP009256_1_747 or AP009256_1_801 or AP009256_1_806.
- ATP [cytosol] + CoA [cytosol] + H+ [extracellular space] + Palmitate [extracellular space] => PPi [cytosol] + 2 H+ [cytosol] + AMP [cytosol] + Palmitoyl-CoA [cytosol]. fatty-acid-CoA ligase (hexadecanoate transport via vectoral Co-A coupling) (EC 6.2.1.2, 6.2.1.3), encoded by AP009256_1_1464 or AP009256_1_747 or AP009256_1_801 or AP009256_1_806.
- ATP [cytosol] + CoA [cytosol] + H+ [extracellular space] + hexadecenoate [extracellular space] => PPi [cytosol] + H+ [cytosol] + AMP [cytosol] + Hexadecenoyl-CoA [cytosol]. fatty-acid-CoA ligase (hexadecenoate transport via vectoral Co-A coupling) (EC 6.2.1.2, 6.2.1.3), encoded by AP009256_1_1464 or AP009256_1_747 or AP009256_1_801 or AP009256_1_806.
- ATP [cytosol] + CoA [cytosol] + H+ [extracellular space] + ocdca [extracellular space] => PPi [cytosol] + 2 H+ [cytosol] + AMP [cytosol] + strcoa [cytosol]. fatty-acid-CoA ligase (octadecanoate transport via vectoral Co-A coupling) (EC 6.2.1.2, 6.2.1.3), encoded by AP009256_1_1464 or AP009256_1_747 or AP009256_1_801 or AP009256_1_806.
- ATP [cytosol] + CoA [cytosol] + H+ [extracellular space] + octadecenoate [extracellular space] => PPi [cytosol] + H+ [cytosol] + AMP [cytosol] + Octadecenoyl-CoA [cytosol]. fatty-acid-CoA ligase (octadecenoate transport via vectoral Co-A coupling) (EC 6.2.1.2, 6.2.1.3), encoded by AP009256_1_1464 or AP009256_1_747 or AP009256_1_801 or AP009256_1_806.
- ATP [cytosol] + CoA [cytosol] + H+ [extracellular space] + Hexanoate [extracellular space] => PPi [cytosol] + 2 H+ [cytosol] + AMP [cytosol] + Hexanoyl-CoA [cytosol]. fatty-acid-CoA ligase (hexanoate transport via vectoral Co-A coupling) (EC 6.2.1.2, 6.2.1.3), encoded by AP009256_1_1464 or AP009256_1_747 or AP009256_1_801 or AP009256_1_806.
- ATP [cytosol] + CoA [cytosol] + H+ [extracellular space] + octanoate [extracellular space] => PPi [cytosol] + 2 H+ [cytosol] + AMP [cytosol] + Octanoyl-CoA [cytosol]. fatty-acid-CoA ligase (octanoate transport via vectoral Co-A coupling) (EC 6.2.1.2, 6.2.1.3), encoded by AP009256_1_1464 or AP009256_1_747 or AP009256_1_801 or AP009256_1_806.
- ATP + CoA + octanoate => PPi + H+ + AMP + Octanoyl-CoA in the cytosol. octanoyl-CoA ligase (EC 6.2.1.2, 6.2.1.3), encoded by AP009256_1_1464 or AP009256_1_747 or AP009256_1_801 or AP009256_1_806. MetaNetX MNXR99205.
- ATP + CoA + octadecynoate => PPi + AMP + Octadecynoyl-CoA in the cytosol. fatty-acid--CoA ligase (octadecynoate) (EC 6.2.1.2, 6.2.1.3), encoded by AP009256_1_1464 or AP009256_1_747 or AP009256_1_801 or AP009256_1_806.
- ATP + CoA + ocdca => PPi + H+ + AMP + strcoa in the cytosol. acyl-coenzyme A ligase (EC 6.2.1.2, 6.2.1.3), encoded by AP009256_1_1464 or AP009256_1_747 or AP009256_1_801 or AP009256_1_806. MetaNetX MNXR99164.
- ATP + CoA + ddca => PPi + H+ + AMP + Lauroyl-CoA in the cytosol. acyl-coenzyme A ligase (EC 6.2.1.2, 6.2.1.3), encoded by AP009256_1_1464 or AP009256_1_747 or AP009256_1_801 or AP009256_1_806. MetaNetX MNXR120051.
- ATP + CoA + Decanoate => PPi + H+ + AMP + Decanoyl-CoA in the cytosol. fatty-acid--CoA ligase (decanoate), peroxisomal (EC 6.2.1.2, 6.2.1.3), encoded by AP009256_1_1464 or AP009256_1_747 or AP009256_1_801 or AP009256_1_806. MetaNetX MNXR118203.
- ATP + CoA + Fatty acid (Iso-C16:1) <=> PPi + H+ + AMP + Iso-C16:1 CoA in the cytosol. fatty-acid--CoA ligase (Iso-C16:1) (EC 6.2.1.2, 6.2.1.3), encoded by AP009256_1_1464 or AP009256_1_747 or AP009256_1_801 or AP009256_1_806.
- ATP + CoA + Fatty acid (Anteiso-C17:1) <=> PPi + H+ + AMP + Anteiso-C17:1 CoA in the cytosol. fatty-acid--CoA ligase (anteiso-C17:1) (EC 6.2.1.2, 6.2.1.3), encoded by AP009256_1_1464 or AP009256_1_747 or AP009256_1_801 or AP009256_1_806.
- ATP + CoA + Fatty acid (Iso-C17:1) <=> PPi + H+ + AMP + Iso-C17:1 CoA in the cytosol. fatty-acid--CoA ligase (Iso-C17:1) (EC 6.2.1.2, 6.2.1.3), encoded by AP009256_1_1464 or AP009256_1_747 or AP009256_1_801 or AP009256_1_806.
- ATP + CoA + fa1 => PPi + AMP + Iso-C14:0 CoA in the cytosol. fatty-acid--CoA ligase (Iso-C14:0) (EC 6.2.1.2, 6.2.1.3), encoded by AP009256_1_1464 or AP009256_1_747 or AP009256_1_801 or AP009256_1_806.
- ATP + CoA + fa4 => PPi + AMP + Anteiso-C15:0 CoA in the cytosol. fatty-acid--CoA ligase (anteiso-C15:0) (EC 6.2.1.2, 6.2.1.3), encoded by AP009256_1_1464 or AP009256_1_747 or AP009256_1_801 or AP009256_1_806.
- ATP + CoA + fa3 => PPi + AMP + Iso-C15:0 CoA in the cytosol. fatty-acid--CoA ligase (Iso-C15:0) (EC 6.2.1.2, 6.2.1.3), encoded by AP009256_1_1464 or AP009256_1_747 or AP009256_1_801 or AP009256_1_806.
- ATP + CoA + fa6 => PPi + AMP + Iso-C16:0 CoA in the cytosol. fatty-acid--CoA ligase (Iso-C16:0) (EC 6.2.1.2, 6.2.1.3), encoded by AP009256_1_1464 or AP009256_1_747 or AP009256_1_801 or AP009256_1_806.
- ATP + CoA + fa11 => PPi + AMP + Iso-C17:0 CoA in the cytosol. fatty-acid--CoA ligase (Iso-C17:0) (EC 6.2.1.2, 6.2.1.3), encoded by AP009256_1_1464 or AP009256_1_747 or AP009256_1_801 or AP009256_1_806.
- ATP + CoA + Oleate => PPi + H+ + AMP + cis-octadec-9-enoyl-coa in the cytosol. acyl coa transferase (c18:1(c9)) (EC 6.2.1.2, 6.2.1.3), encoded by AP009256_1_1464 or AP009256_1_747 or AP009256_1_801 or AP009256_1_806. MetaNetX MNXR122919.

Subsystem: 6-gingerol analog biosynthesis (engineered)